One subsystem of AGORA2 Enterococcus faecalis D6, a genome-scale metabolic model of Enterococcus faecalis D6, version 2.01: 35 reactions and 64 genes.

1. 6-phospho-beta-glucosidase, EC 3.2.1.86
   H2O + Salicin 6-phosphate -> 2-(Hydroxymethyl)phenol + D-Glucose 6-phosphate  (cytosol)
   Genes: EFLG_RS05010 or WP_002378268.1 or EFLG_RS10705 or EFLG_RS14505 or EFLG_RS05105 or EFLG_RS05005 or WP_002355206.1 or WP_002355183.1 or WP_002356572.1 or WP_002378141.1 or WP_002377891.1 or EFLG_RS09550 or WP_002357694.1 or EFLG_RS10100
   MetaNetX MNXR68225

2. alpha-D-Glucose 6-phosphate ketol-isomerase, EC 5.3.1.9
   D-Glucose 6-phosphate <-> beta-D-glucose 6-phosphate  (cytosol)
   Genes: EFLG_RS10680 or WP_002357685.1
   MetaNetX MNXR69084

3. beta-D-Glucose 6-phosphate ketol-isomerase, EC 5.3.1.9
   beta-D-glucose 6-phosphate <-> D-Fructose 6-phosphate  (cytosol)
   Genes: EFLG_RS10680 or WP_002357685.1
   MetaNetX MNXR82946

4. Phosphofructokinase, EC 2.7.1.11
   ATP + D-Fructose 6-phosphate -> ADP + D-Fructose 1,6-bisphosphate + H+  (cytosol)
   Genes: 565650.5.698_22.peg
   MetaNetX MNXR102507

5. Fructose-Bisphosphate Aldolase, EC 4.1.2.13
   D-Fructose 1,6-bisphosphate <-> Dihydroxyacetone phosphate + Glyceraldehyde 3-phosphate  (cytosol)
   Genes: 565650.5.816_5.peg
   Rhea 14732; KEGG R01068; MetaNetX MNXR99459

6. Triose-Phosphate Isomerase, EC 5.3.1.1
   Dihydroxyacetone phosphate <-> Glyceraldehyde 3-phosphate  (cytosol)
   Genes: 565650.5.1174_45.peg
   KEGG R01015; MetaNetX MNXR104918

7. Glyceraldehyde-3-Phosphate Dehydrogenase, EC 1.2.1.12, 1.2.1.59
   Glyceraldehyde 3-phosphate + NAD+ + phosphate <-> 3-Phospho-D-glyceroyl phosphate + H+ + NADH  (cytosol)
   Rhea 10303; KEGG R01061; MetaNetX MNXR100040

8. Diphosphoglyceromutase, EC 5.4.2.4
   3-Phospho-D-glyceroyl phosphate <-> 2,3-bisphosphonato-D-glycerate(5-) + H+  (cytosol)
   Genes: EFLG_RS13865
   MetaNetX MNXR97765

9. Phosphoglycerate Kinase, EC 2.7.2.3
   3-Phospho-D-glycerate + ATP <-> 3-Phospho-D-glyceroyl phosphate + ADP  (cytosol)
   Genes: 565650.5.1175_30.peg
   Rhea 14804; KEGG R01512; MetaNetX MNXR102538

10. Fructose-Bisphosphatase, EC 3.1.3.11
   D-Fructose 1,6-bisphosphate + H2O -> D-Fructose 6-phosphate + phosphate  (cytosol)
   Genes: 565650.5.2173_9.peg
   MetaNetX MNXR99465

11. Glucose-6-Phosphate Isomerase, EC 5.3.1.9
   D-Glucose 6-phosphate <-> D-Fructose 6-phosphate  (cytosol)
   Genes: 565650.5.2189_27.peg
   MetaNetX MNXR102535

12. phosphoglucomutase, EC 5.4.2.2
   beta D-Glucose 1-phosphate <-> beta-D-glucose 6-phosphate  (cytosol)
   Genes: (WP_002355844.1 or WP_002354875.1 or EFLG_RS17920 or EFLG_RS08005) or (EFLG_RS08005 or WP_002354875.1 or EFLG_RS17920 or WP_002355844.1)
   MetaNetX MNXR6562

13. Phosphoglucomutase, EC 5.4.2.2, 5.4.2.5, 5.4.2.8
   D-Glucose 1-phosphate <-> D-Glucose 6-phosphate  (cytosol)
   Genes: (WP_002401855.1 or WP_002364440.1) or (EFLG_RS08005 or WP_002355844.1 or EFLG_RS17920 or WP_002354875.1)
   KEGG R08639; MetaNetX MNXR102548

14. Salicin 6 phosphate glucohydrolase, EC 3.2.1.86
   H2O + Salicin 6-phosphate -> 2-(Hydroxymethyl)phenol + beta-D-glucose 6-phosphate  (cytosol)
   Genes: (WP_002357694.1 or EFLG_RS10100 or WP_002378141.1 or WP_002356572.1 or WP_002377891.1 or WP_002355183.1 or EFLG_RS09550 or EFLG_RS05005 or WP_002355206.1 or WP_002378268.1 or EFLG_RS10705 or EFLG_RS05010 or EFLG_RS14505 or EFLG_RS05105) or (EFLG_RS05005 or WP_002355206.1 or EFLG_RS10705 or WP_002378268.1 or EFLG_RS05010 or EFLG_RS14505 or EFLG_RS05105 or WP_002357694.1 or EFLG_RS10100 or WP_002378141.1 or WP_002377891.1 or WP_002356572.1 or WP_002355183.1 or EFLG_RS09550)
   MetaNetX MNXR54928

15. Arbutin 6-phosphate glucohydrolase, EC 3.2.1.86
   Arbutin 6-phosphate + H2O -> D-Glucose 6-phosphate + Hydroquinone  (cytosol)
   Genes: EFLG_RS14505 or EFLG_RS05105 or WP_002378268.1 or EFLG_RS10705 or EFLG_RS05010 or WP_002355206.1 or EFLG_RS05005 or EFLG_RS09550 or WP_002355183.1 or WP_002377891.1 or WP_002378141.1 or WP_002356572.1 or EFLG_RS10100 or WP_002357694.1
   MetaNetX MNXR80352

16. Arbutin 6-phosphate glucohydrolase, EC 3.2.1.86
   Arbutin 6-phosphate + H2O -> beta-D-glucose 6-phosphate + Hydroquinone  (cytosol)
   Genes: (EFLG_RS05105 or EFLG_RS14505 or WP_002378268.1 or EFLG_RS05010 or EFLG_RS10705 or WP_002355206.1 or EFLG_RS05005 or EFLG_RS09550 or WP_002356572.1 or WP_002378141.1 or WP_002377891.1 or WP_002355183.1 or EFLG_RS10100 or WP_002357694.1) or (WP_002378268.1 or EFLG_RS05010 or EFLG_RS10705 or EFLG_RS14505 or EFLG_RS05105 or EFLG_RS05005 or WP_002355206.1 or WP_002378141.1 or WP_002377891.1 or WP_002356572.1 or WP_002355183.1 or EFLG_RS09550 or WP_002357694.1 or EFLG_RS10100)
   MetaNetX MNXR79708

17. alpha-D-Hexose 1-phosphate 1,6-phosphomutase
   alpha-D-Hexose 1-phosphate <-> alpha-D-Hexose 6-phosphate  (cytosol)
   Genes: WP_002354875.1 or EFLG_RS17920 or WP_002355844.1 or EFLG_RS08005

18. alcohol dehydrogenase (ethanol), EC 1.1.1.1, 1.1.1.71
   Ethanol + NAD+ <-> Acetaldehyde + H+ + NADH  (cytosol)
   Genes: (WP_002378260.1 or WP_002378820.1 or EFLG_RS09965 or EFLG_RS07715) or (EFLG_RS09965 or EFLG_RS07715 or WP_002378820.1 or WP_002378260.1)
   Rhea 25293; KEGG R00754; MetaNetX MNXR95725

19. Aldehyde Dehydrogenase (Acetaldehyde, NAD), EC 1.2.1.3, 1.2.1.5
   Acetaldehyde + H2O + NAD+ -> Acetate + 2 H+ + NADH  (cytosol)
   Genes: WP_002357511.1 or WP_002361555.1
   Rhea 25297; KEGG R00710; MetaNetX MNXR95749

20. Acetyl Coenzyme A Synthetase, EC 6.2.1.1
   Acetate + ATP + CoA -> Acetyl-CoA + AMP + Diphosphate  (cytosol)
   Rhea 23179; KEGG R00235; MetaNetX MNXR95413

21. pyruvate dehydrogenase (dihydrolipoamide) reversible, EC 2.3.1.12
   S-Acetyldihydrolipoamide + CoA <-> Acetyl-CoA + dihydrolipoamide  (cytosol)
   Genes: EFLG_RS10980
   MetaNetX MNXR55828

22. pyruvate dehydrogenase (dihydrolipoamide dehydrogenase), EC 1.8.1.4
   dihydrolipoamide + NAD+ -> H+ + lipoamide + NADH  (cytosol)
   Genes: EFLG_RS11335 or EFLG_RS10975
   MetaNetX MNXR55548

23. 6-phospho-beta-glucosidase, EC 3.2.1.86
   6-Phospho-beta-D-glucosyl-(1,4)-D-glucose + H2O -> D-Glucose 6-phosphate + D-glucose  (cytosol)
   Genes: (EFLG_RS05005 or WP_002355206.1 or WP_002378268.1 or EFLG_RS05010 or EFLG_RS10705 or EFLG_RS05105 or EFLG_RS14505 or WP_002357694.1 or EFLG_RS10100 or WP_002377891.1 or WP_002378141.1 or WP_002356572.1 or WP_002355183.1 or EFLG_RS09550) or (WP_002378141.1 or WP_002377891.1 or WP_002356572.1 or WP_002355183.1 or EFLG_RS09550 or WP_002357694.1 or EFLG_RS10100 or EFLG_RS05010 or WP_002378268.1 or EFLG_RS10705 or EFLG_RS05105 or EFLG_RS14505 or EFLG_RS05005 or WP_002355206.1)
   MetaNetX MNXR93692

24. aldose 1-epimerase (glucose), reversible, EC 5.1.3.3
   beta D-glucose <-> D-glucose  (cytosol)
   Genes: EFLG_RS08695 or WP_002363997.1 or EFLG_RS08000
   MetaNetX MNXR93728

25. Hexokinase (D-Glucose:ATP), EC 2.7.1.1, 2.7.1.2
   ATP + D-glucose -> ADP + D-Glucose 6-phosphate + H+  (cytosol)
   Genes: WP_002356333.1 or EFLG_RS15380
   Rhea 17828; KEGG R00299; MetaNetX MNXR100612

26. Enolase, EC 4.2.1.11
   D-Glycerate 2-phosphate <-> H2O + Phosphoenolpyruvate  (cytosol)
   Genes: 565650.5.1173_3.peg
   Rhea 10167; KEGG R00658; MetaNetX MNXR97932

27. Pyruvate Kinase, EC 2.7.1.40
   ADP + H+ + Phosphoenolpyruvate -> ATP + Pyruvate  (cytosol)
   Genes: 565650.5.699_36.peg
   Rhea 18160; KEGG R00200; MetaNetX MNXR103371

28. L-Lactate Dehydrogenase, EC 1.1.1.27
   L-lactate + NAD+ <-> H+ + NADH + Pyruvate  (cytosol)
   Genes: (WP_002356251.1 or WP_002358635.1 or EFLG_RS06525 or EFLG_RS16720) or (WP_002356251.1 or EFLG_RS06525 or WP_002358635.1 or EFLG_RS16720)
   Rhea 23447; KEGG R00703; MetaNetX MNXR101040

29. Pyruvate,phosphate dikinase., EC 2.7.9.1
   ATP + phosphate + Pyruvate -> AMP + H+ + Phosphoenolpyruvate + Diphosphate  (cytosol)
   Genes: EFLG_RS08435 or WP_002363418.1
   MetaNetX MNXR4389

30. fructose-1-phosphate kinase, EC 2.7.1.56
   ATP + D-Fructose 1-phosphate -> ADP + D-Fructose 1,6-bisphosphate + H+  (cytosol)
   Genes: ((EFLG_RS06800 or EFLG_RS06920 or WP_002355534.1 or WP_002363177.1) and (EFLG_RS06800 or EFLG_RS12025 or WP_002360117.1)) or (EFLG_RS08700 or WP_002386588.1)
   MetaNetX MNXR2301

31. ATPD-glucose 6-phosphotransferase, EC 2.7.1.1
   ATP + beta D-glucose -> ADP + beta-D-glucose 6-phosphate + H+  (cytosol)
   Genes: WP_002356333.1 or EFLG_RS15380
   MetaNetX MNXR5673

32. 3-Phospho-D-erythronate hydro-lyase
   3-Phospho-D-erythronate <-> H2O + Phosphoenol-4-deoxy-3-tetrulosonate  (cytosol)
   Genes: WP_002373222.1 or EFLG_RS05580

33. Phosphofructokinase, EC 2.7.1.11
   ATP + D-Tagatose 6-phosphate -> ADP + H+ + D-Tagatose 1,6-biphosphate  (cytosol)
   Genes: ((EFLG_RS06800 or EFLG_RS06920 or WP_002355534.1 or WP_002363177.1) and (WP_002360117.1 or EFLG_RS12025 or EFLG_RS06800)) or EFLG_RS08535 or EFLG_RS07025 or (EFLG_RS08700 or WP_002386588.1)
   MetaNetX MNXR4173

34. Phosphoglycerate Mutase, EC 5.4.2.1, 5.4.2.11, 5.4.2.12
   D-Glycerate 2-phosphate <-> 3-Phospho-D-glycerate  (cytosol)
   Genes: 565650.5.1973_33.peg
   Rhea 15904; KEGG R01518; MetaNetX MNXR102547

35. D-Glyceraldehyde:NAD+ Oxidoreductase Ec:1.2.1.3
   D-Glyceraldehyde + H2O + NAD+ <-> D-glycerate + 2 H+ + NADH  (cytosol)
   Genes: WP_002357511.1 or WP_002361555.1
   MetaNetX MNXR2740

Subsystem: Glycolysis/gluconeogenesis